One subsystem of Gut microbiome atlas model msp_0158, a genome-scale metabolic model of [Eubacterium] sp. CAG:252 (metagenomic species pangenome msp_0158): 6 reactions.
The model file names no subsystems; reactions are grouped by the subsystem or pathway that their identifiers have in BiGG, VMH, KEGG or MetaCyc, so a group may be only a fragment of its pathway.

reaction | equation | compartment | EC | gene rule | PMID
Chloroacetaldehyde:NAD+ oxidoreductase | H2O + NAD + 2-Chloroethanal → NADH + 2 H+ + Chloroacetic acid | cytosol | 1.2.1.3 | - | -
rxn06926 | H2O + ATP + H+ + Ethyne + Reducedferredoxin ⇌ ADP + Phosphate + Ethylene + Oxidizedferredoxin | cytosol | 1.18.6.1 | - | -
trans-3-Chloro-2-propene-1-ol:NAD+ oxidoreductase | NAD + trans-3-Chloro-2-propene-1-ol ⇌ NADH + H+ + 3-Chloroallyl aldehyde | cytosol | 1.1.1.1 | - | -
rxn03552 | H2O + 3-Chloroallyl aldehyde → 3 H+ + trans-3-Chloroacrylic acid | cytosol | 1.2.1.3 | - | -
cis-3-Chloro-2-propene-1-ol:NAD+ oxidoreductase | NAD + cis-3-Chloro-2-propene-1-ol ⇌ NADH + H+ + cis-3-Chloroallyl aldehyde | cytosol | 1.1.1.1 | - | -
rxn06890 | H2O + cis-3-Chloroallyl aldehyde → 3 H+ + cis-3-Chloroacrylic acid | cytosol | 1.2.1.3 | - | -

Subsystem: Chloroalkane and chloroalkene degradation